Exchange and demand reactions in Ligilactobacillus salivarius
Subsystem of Lactobacillus salivarius strain KLW002 (Tjmoutinho/Lactobacillus), a genome-scale metabolic model of Ligilactobacillus salivarius. It holds 86 reactions.

Boundary reactions, extracellular, both ways: H+; L-methionine R-oxide; Pb; Glycine; L-alanylglycine; ala-L-Thr-L; ala-L-glu-L; Salicin; Cd2+; GLUM; D-Fructose; H2O; L-Glutamate; Na+; Cu2+; Glycerol-3-phosphate; D-Mannitol; Cys-Gly; GLCN; NH3; Maltose; Glycerol; Gly-Met; Phosphate; L-Methionine; Zn2+; ala-L-asp-L; Sucrose; Dulcose; Gly-Phe; D-Serine; L-Serine; D-Methionine; N-Acetyl-D-glucosamine; Gly-Cys; Ursin; XAN; Gly-Gln; Riboflavin; Sorbitol; D-Alanine; Mg; L-Malate; D-Mannose; L-Lysine; Gly-Tyr; fe3; Mn2+; Co2+; L-Methionine S-oxide; 2-Oxoglutarate; Hg2+; Ala-Leu; gly-asp-L; D-Glucose; TRHL; HYXN; gly-pro-L; Gly-Leu; BIOT; O2; gly-glu-L; Ala-Gln; Uracil; met-L-ala-L; gly-asn-L; K+; Ala-His; CELB; CO2; L-Isoleucine; PAN; Heme; Folate; Nicotinamide ribonucleotide; Menaquinone 7; Thiamin; Lanosterol; Spermidine; L-Tryptophan; ocdca; L-Valine; Sulfate; Cl-; Ca2+.

Boundary reactions, cytosol, both ways: Biomass.